Glycine, serine and threonine metabolism in an organism or community that the file does not name
Subsystem of bin9.mdl (vicru93/Community-scale-metabolic-modelling-in-AD), a genome-scale metabolic model of an organism or community that the file does not name. It holds 17 reactions and 31 genes.
The model file names no subsystems; reactions are grouped by the subsystem or pathway that their identifiers have in BiGG, VMH, KEGG or MetaCyc, so a group may be only a fragment of its pathway.

1. ATP:L-aspartate 4-phosphotransferase (rxn00337_c0), EC 2.7.2.4
   ATP + L-Aspartate <-> ADP + 4-Phospho-L-aspartate  (cytosol)
   Genes: bin9_IDBA_re-assembly_contigs.fa_assembly.RAST.CDS.860_mRNA and bin9_IDBA_re-assembly_contigs.fa_assembly.RAST.CDS.860

2. L-Aspartate-4-semialdehyde:NADP+ oxidoreductase (phosphorylating) (rxn01643_c0), EC 1.2.1.11
   NADPH + H+ + 4-Phospho-L-aspartate -> NADP + Phosphate + L-Aspartate4-semialdehyde  (cytosol)
   Genes: bin9_IDBA_re-assembly_contigs.fa_assembly.RAST.CDS.1971_mRNA and bin9_IDBA_re-assembly_contigs.fa_assembly.RAST.CDS.1971

3. L-Homoserine:NAD+ oxidoreductase (rxn01301_c0), EC 1.1.1.3
   NAD + L-Homoserine <-> NADH + H+ + L-Aspartate4-semialdehyde  (cytosol)
   Genes: bin9_IDBA_re-assembly_contigs.fa_assembly.RAST.CDS.859_mRNA and bin9_IDBA_re-assembly_contigs.fa_assembly.RAST.CDS.859

4. L-Homoserine:NADP+ oxidoreductase (rxn01302_c0), EC 1.1.1.3
   NADP + L-Homoserine <-> NADPH + H+ + L-Aspartate4-semialdehyde  (cytosol)
   Genes: bin9_IDBA_re-assembly_contigs.fa_assembly.RAST.CDS.859_mRNA and bin9_IDBA_re-assembly_contigs.fa_assembly.RAST.CDS.859

5. ATP:(R)-glycerate 3-phosphotransferase (rxn01102_c0), EC 2.7.1.31
   ATP + Glycerate -> ADP + H+ + 3-Phosphoglycerate  (cytosol)
   Genes: bin9_IDBA_re-assembly_contigs.fa_assembly.RAST.CDS.263 and bin9_IDBA_re-assembly_contigs.fa_assembly.RAST.CDS.263_mRNA

6. 3-Phospho-D-glycerate:NAD+ 2-oxidoreductase (rxn01101_c0), EC 1.1.1.95
   NAD + 3-Phosphoglycerate <-> NADH + H+ + 3-Phosphonooxypyruvate  (cytosol)
   Genes: bin9_IDBA_re-assembly_contigs.fa_assembly.RAST.CDS.1318_mRNA and bin9_IDBA_re-assembly_contigs.fa_assembly.RAST.CDS.599 and bin9_IDBA_re-assembly_contigs.fa_assembly.RAST.CDS.599_mRNA and bin9_IDBA_re-assembly_contigs.fa_assembly.RAST.CDS.1318

7. 3-Phosphoserine:2-oxoglutarate aminotransferase (rxn02914_c0), EC 2.6.1.52
   2-Oxoglutarate + phosphoserine <-> L-Glutamate + 3-Phosphonooxypyruvate  (cytosol)
   Genes: bin9_IDBA_re-assembly_contigs.fa_assembly.RAST.CDS.1317 and bin9_IDBA_re-assembly_contigs.fa_assembly.RAST.CDS.1317_mRNA

8. Sarcosine:oxygen oxidoreductase (demethylating) (rxn00433_c0), EC 1.5.3.1
   H2O + O2 + Sarcosine -> H2O2 + Glycine + Formaldehyde  (cytosol)
   Genes: bin9_IDBA_re-assembly_contigs.fa_assembly.RAST.CDS.2195 and bin9_IDBA_re-assembly_contigs.fa_assembly.RAST.CDS.2195_mRNA

9. 5,10-Methylenetetrahydrofolate:glycine hydroxymethyltransferase (rxn00692_c0), EC 2.1.2.1
   H2O + Glycine + 5-10-Methylenetetrahydrofolate <-> L-Serine + Tetrahydrofolate  (cytosol)
   Genes: bin9_IDBA_re-assembly_contigs.fa_assembly.RAST.CDS.414 and bin9_IDBA_re-assembly_contigs.fa_assembly.RAST.CDS.414_mRNA

10. L-serine ammonia-lyase (rxn00165_c0), EC 4.3.1.19, 4.3.1.17
   L-Serine -> NH3 + Pyruvate  (cytosol)
   Genes: bin9_IDBA_re-assembly_contigs.fa_assembly.RAST.CDS.95

11. S-aminomethyldihydrolipoylprotein:(6S)-tetrahydrofolate aminomethyltransferase (ammonia-forming) (rxn06600_c0), EC 2.1.2.10
   Tetrahydrofolate + S-Aminomethyldihydrolipoylprotein -> NH3 + 5-10-Methylenetetrahydrofolate + Dihydrolipolprotein  (cytosol)
   Genes: bin9_IDBA_re-assembly_contigs.fa_assembly.RAST.CDS.1363_mRNA and bin9_IDBA_re-assembly_contigs.fa_assembly.RAST.CDS.1363 and bin9_IDBA_re-assembly_contigs.fa_assembly.RAST.CDS.1364_mRNA and bin9_IDBA_re-assembly_contigs.fa_assembly.RAST.CDS.1364

12. glycine:lipoylprotein oxidoreductase (decarboxylating and acceptor-aminomethylating) (rxn06377_c0), EC 1.4.4.2
   Glycine + H+ + Lipoylprotein -> CO2 + S-Aminomethyldihydrolipoylprotein  (cytosol)
   Genes: (bin9_IDBA_re-assembly_contigs.fa_assembly.RAST.CDS.1361 and bin9_IDBA_re-assembly_contigs.fa_assembly.RAST.CDS.1361_mRNA) or (bin9_IDBA_re-assembly_contigs.fa_assembly.RAST.CDS.1362 and bin9_IDBA_re-assembly_contigs.fa_assembly.RAST.CDS.1362_mRNA)

13. Succinyl-CoA:glycine C-succinyl-transferase(decarboxylating) (rxn00599_c0), EC 2.3.1.37
   Glycine + H+ + Succinyl-CoA -> CoA + CO2 + 5-Aminolevulinate  (cytosol)

14. choline dehydrogenase (rxn10770_c0), EC 1.1.1.1
   NAD + Choline <-> NADH + H+ + Betaine aldehyde  (cytosol)
   Genes: bin9_IDBA_re-assembly_contigs.fa_assembly.RAST.CDS.1725_mRNA and bin9_IDBA_re-assembly_contigs.fa_assembly.RAST.CDS.1725

15. ATP:L-homoserine O-phosphotransferase (rxn01300_c0), EC 2.7.1.39
   ATP + L-Homoserine -> ADP + H+ + O-Phospho-L-homoserine  (cytosol)

16. O-phospho-L-homoserine phosphate-lyase (adding water;L-threonine-forming) (rxn01069_c0), EC 4.2.99.2, 4.2.3.1
   H2O + O-Phospho-L-homoserine -> Phosphate + L-Threonine  (cytosol)
   Genes: bin9_IDBA_re-assembly_contigs.fa_assembly.RAST.CDS.1526_mRNA and bin9_IDBA_re-assembly_contigs.fa_assembly.RAST.CDS.1526

17. L-threonine ammonia-lyase (2-oxobutanoate-forming) (rxn00737_c0), EC 4.3.1.19
   L-Threonine -> NH3 + 2-Oxobutyrate  (cytosol)
   Genes: bin9_IDBA_re-assembly_contigs.fa_assembly.RAST.CDS.95

Genes: bin9_IDBA_re-assembly_contigs.fa_assembly.RAST.CDS.95, bin9_IDBA_re-assembly_contigs.fa_assembly.RAST.CDS.860_mRNA, bin9_IDBA_re-assembly_contigs.fa_assembly.RAST.CDS.860, bin9_IDBA_re-assembly_contigs.fa_assembly.RAST.CDS.263, bin9_IDBA_re-assembly_contigs.fa_assembly.RAST.CDS.263_mRNA, bin9_IDBA_re-assembly_contigs.fa_assembly.RAST.CDS.414, bin9_IDBA_re-assembly_contigs.fa_assembly.RAST.CDS.414_mRNA, bin9_IDBA_re-assembly_contigs.fa_assembly.RAST.CDS.2195, bin9_IDBA_re-assembly_contigs.fa_assembly.RAST.CDS.2195_mRNA, bin9_IDBA_re-assembly_contigs.fa_assembly.RAST.CDS.859_mRNA, bin9_IDBA_re-assembly_contigs.fa_assembly.RAST.CDS.859, bin9_IDBA_re-assembly_contigs.fa_assembly.RAST.CDS.1971_mRNA, bin9_IDBA_re-assembly_contigs.fa_assembly.RAST.CDS.1971, bin9_IDBA_re-assembly_contigs.fa_assembly.RAST.CDS.1526_mRNA, bin9_IDBA_re-assembly_contigs.fa_assembly.RAST.CDS.1526, bin9_IDBA_re-assembly_contigs.fa_assembly.RAST.CDS.1361, bin9_IDBA_re-assembly_contigs.fa_assembly.RAST.CDS.1361_mRNA, bin9_IDBA_re-assembly_contigs.fa_assembly.RAST.CDS.1362, bin9_IDBA_re-assembly_contigs.fa_assembly.RAST.CDS.1362_mRNA, bin9_IDBA_re-assembly_contigs.fa_assembly.RAST.CDS.1318_mRNA, bin9_IDBA_re-assembly_contigs.fa_assembly.RAST.CDS.599, bin9_IDBA_re-assembly_contigs.fa_assembly.RAST.CDS.599_mRNA, bin9_IDBA_re-assembly_contigs.fa_assembly.RAST.CDS.1318, bin9_IDBA_re-assembly_contigs.fa_assembly.RAST.CDS.1363_mRNA, bin9_IDBA_re-assembly_contigs.fa_assembly.RAST.CDS.1363, bin9_IDBA_re-assembly_contigs.fa_assembly.RAST.CDS.1364_mRNA, bin9_IDBA_re-assembly_contigs.fa_assembly.RAST.CDS.1364, bin9_IDBA_re-assembly_contigs.fa_assembly.RAST.CDS.1725_mRNA, bin9_IDBA_re-assembly_contigs.fa_assembly.RAST.CDS.1725, bin9_IDBA_re-assembly_contigs.fa_assembly.RAST.CDS.1317, bin9_IDBA_re-assembly_contigs.fa_assembly.RAST.CDS.1317_mRNA